One subsystem of 1290428.3 (emmamglass/Bacterial_Pathogens_GENRE_Database), a genome-scale metabolic model of Rickettsia prowazekii str. Breinl: 22 reactions and 19 genes.
The model file names no subsystems; reactions are grouped by the subsystem or pathway that their identifiers have in BiGG, VMH, KEGG or MetaCyc, so a group may be only a fragment of its pathway.
Gene identifiers with a prefix, such as rpr:RP325, appear to be sequence matches in KEGG and can belong to other species.

reaction | equation | compartment | EC | gene rule | PMID
Glutamate--Trna Ligase | L-Glutamate + tRNA-Glu + ATP ⇌ L-Glutamyl-tRNA-Glu + PPi + AMP + H+ | cytosol | 6.1.1.17, 6.1.1.24 | rpr:RP325 or rpr:RP623 | -
RXN-10642 | UroporphyrinogenI + 4 H+ → CoproporphyrinogenI + 4 CO2 | cytosol | 4.1.1.37 | rpr:RP885 | -
Ferroxidase, Iron Ii:Oxygen Oxidoreductase | O2 + 4 H+ + 4 Fe2+ ⇌ 4 fe3 + 2 H2O | cytosol | 1.16.3.1 | magq:MGMAQ_2172 | -
rxn11665 | Mg-Protoporphyrin IX 13-monomethyl ester + H2O + A ⇌ 13(1)-Hydroxy-Mg-protoporphyrin IX 13-monomethyl ester + AH2 | cytosol | - | pdi:BDI_1345 | -
rxn11666 | 13(1)-Hydroxy-Mg-protoporphyrin IX 13-monomethyl ester + A ⇌ 13(1)-Oxo-Mg-protoporphyrin IX 13-monomethyl ester + AH2 | cytosol | - | pdi:BDI_1345 | -
rxn11667 | 13(1)-Oxo-Mg-protoporphyrin IX 13-monomethyl ester + A ⇌ Divinylprotochlorophyllide + AH2 | cytosol | - | pdi:BDI_1345 | -
Anaerobic Cobalt Chelatase | Co2+ + Sirohydrochlorin ⇌ Cobalt-precorrin 2 + 2 H+ | cytosol | 4.99.1.3 | kal:KALB_1452 | -
Precorrin 5 <=> Precorrin 6X | Precorrin 5 + H2O + S-Adenosyl-L-methionine ⇌ Acetate + Precorrin 6A + S-Adenosyl-homocysteine + 2 H+ | cytosol | 2.1.1.152 | mbry:B1812_16085 | -
Uroporphyrinogen Methyltransferase | 2 S-Adenosyl-L-methionine + UroporphyrinogenIII ⇌ Precorrin 2 + 2 S-Adenosyl-homocysteine + H+ | cytosol | 2.1.1.107 | cbj:H04402_00992 | -
CobT | Dimethylbenzimidazole + Nicotinate ribonucleotide ⇌ Niacin + H+ + alpha-Ribazole 5'-phosphate | cytosol | 2.4.2.21 | bpl:BURPS1106A_1037 | -
alpha-ribazole 5-phosphate phosphatase | alpha-Ribazole 5'-phosphate + H2O → alpha-Ribazole + Phosphate | cytosol | 3.1.3.73 | kre:GWK63_00375 | -
(S)-4-Amino-5-oxopentanoate 4,5-aminomutase | L-Glutamate1-semialdehyde ⇌ 5-Aminolevulinate | cytosol | 5.4.3.8 | ncn:BZZ01_15460 | -
5-Aminolevulinate hydro-lyase(adding 5-aminolevulinate and | 2 5-Aminolevulinate → 2 H2O + H+ + Porphobilinogen | cytosol | 4.2.1.24 | rpr:RP539 | -
(4-[2-carboxyethyl]-3-[carboxymethyl]pyrrol-2-yl)methyltransferase (hydrolysing) | 4 Porphobilinogen + H2O → 4 NH3 + Hydroxymethylbilane | cytosol | 2.5.1.61, 4.3.1.8 | rpr:RP466 | -
Hydroxymethylbilane hydro-lyase(cyclizing) | Hydroxymethylbilane ⇌ UroporphyrinogenIII + H2O | cytosol | 4.2.1.75 | cbj:H04402_00992 | -
Uroporphyrinogen Iii Decarboxylase | 4 H+ + UroporphyrinogenIII → CoproporphyrinogenIII + 4 CO2 | cytosol | 4.1.1.37 | rpr:RP885 | -
Coproporphyrinogen-Iii:S-Adenosyl-L-Methionine Oxidoreductase(Decarboxylating) | 2 S-Adenosyl-L-methionine + CoproporphyrinogenIII ⇌ 2 L-Methionine + ProtoporphyrinogenIX + 2 5'-Deoxyadenosine + 2 CO2 | cytosol | 1.3.98.3, 1.3.99.22 | aoe:Clos_1230 | -
HemG | 3 O2 + 2 ProtoporphyrinogenIX ⇌ 6 H2O + 2 Protoporphyrin | cytosol | 1.3.3.4 | - | -
FCLT | Protoporphyrin + Fe2+ ⇌ Heme + 2 H+ | cytosol | 4.99.1.1 | rpr:RP884 | -
Heme O Biosynthesis | Farnesyldiphosphate + H2O + Heme ⇌ PPi + H+ + hemeO | cytosol | 2.5.1.- | rpr:RP346 | -
rxn05121 | hemeO ⇌ hemeA | cytosol | - | rpl:H375_3600 or rpr:RP257 | -
Coproporphyrinogen Iii Oxidase | O2 + 2 H+ + CoproporphyrinogenIII → 2 H2O + 2 CO2 + ProtoporphyrinogenIX | cytosol | 1.3.3.3 | rpr:RP882 | -

Subsystem: Porphyrin and chlorophyll metabolism